One subsystem of AGORA2 Escherichia coli P0299438 10, a genome-scale metabolic model of Escherichia coli P0299438 10, version 2.01: 4 reactions and 3 genes.

reaction | equation | compartment | EC | gene rule | PMID
Dimethylallyltranstransferase | Dimethylallyl diphosphate + Isopentenyl diphosphate -> Geranyl diphosphate + Diphosphate | cytosol | 2.5.1.1 | ECP029943810_RS02230 and unknown gene and ECP029943810_RS17560 and unknown gene | -
Geranyltranstransferase | Geranyl diphosphate + Isopentenyl diphosphate -> Farnesyl diphosphate + Diphosphate | cytosol | 2.5.1.10 | unknown gene and ECP029943810_RS02230 and ECP029943810_RS17560 and unknown gene | -
Farnesyltranstransferase | Farnesyl diphosphate + Isopentenyl diphosphate -> 2-trans,6-trans,10-trans-geranylgeranyl diphosphate(3-) + Diphosphate | cytosol | 2.5.1.29 | ECP029943810_RS17560 | -
Farnesyltranstransferase (Trans, Trans, Cis-Geranylgeranyl Diphosphate-Generating) | Farnesyl diphosphate + Isopentenyl diphosphate -> Diphosphate + trans,trans,cis-Geranylgeranyl diphosphate | cytosol | 2.5.1.- | ECP029943810_RS00785 | -

Genes: ECP029943810_RS02230, ECP029943810_RS17560, ECP029943810_RS00785

Subsystem: Cholesterol metabolism